Cell Wall/Membrane/Envelope Metabolism in an organism or community that the file does not name
Subsystem of SRR9221950.asm1 (Gibbons-Lab/2021_microbiome_course_data), a genome-scale metabolic model of an organism or community that the file does not name. It holds 3 reactions and 3 genes.
The model file names no subsystems; reactions are grouped by the subsystem or pathway that their identifiers have in BiGG, VMH, KEGG or MetaCyc, so a group may be only a fragment of its pathway.

1. UDP-N-acetylglucosamine diphosphorylase (UAGDP_1)
   N-Acetyl-D-glucosamine 1-phosphate + UTP + H+ -> Diphosphate + UDP-N-acetyl-D-glucosamine  (cytosol)
   Genes: k79_46_69

2. UDP-N-acetylglucosamine 1-carboxyvinyltransferase (UAGCVT_1)
   Phosphoenolpyruvate + UDP-N-acetyl-D-glucosamine -> Phosphate + UDP-N-acetyl-3-O-(1-carboxyvinyl)-D-glucosamine  (cytosol)
   Genes: k79_54_109

3. UDP-N-acetylglucosamine-N-acetylmuramyl-(pentapeptide)pyrophosphoryl-undecaprenol N-acetylglucosamine transferase (UAGPT2_1)
   Undecaprenyl-diphospho-N-acetylmuramoyl-L-alanyl-gamma-D-glutamyl-L-lysyl-D-alanyl-D-alanine + UDP-N-acetyl-D-glucosamine <-> Undecaprenyl-diphospho-N-acetylmuramoyl-(N-acetylglucosamine)-L-alanyl-gamma-D-glutamyl-L-lysyl-D-alanyl-D-alanine + UDP + H+  (cytosol)
   Genes: k79_10_5

Genes: k79_54_109, k79_46_69, k79_10_5